One subsystem of brain_model (sysbiolux/ISB705MetabolicNetworkModeling), a genome-scale metabolic model of Homo sapiens: 6 reactions and 17 genes.

1. Glycerol-3-Phosphate Acyltransferase, EC 2.3.1.15
   R Total Coenzyme A + Glycerol 3-phosphate → 2 Hydrogen Ion + CoA + Lysophosphatidic Acid  (cytosol)
   Genes: GPAM or MBOAT2

2. 1-Acylglycerol-3-Phosphate O-Acyltransferase 1, EC 2.3.1.51
   2 Hydrogen Ion + R Total 2 Coenzyme A + Lysophosphatidic Acid → CoA + Phosphatidate  (cytosol)
   Genes: AGPAT2 or GPAT4 or AGPAT4 or AGPAT3 or AGPAT3 or AGPAT5 or AGPAT1 or MBOAT2

3. Lipase
   H2O + Monoacylglycerol 2 → Hydrogen Ion + R Total 2 Position + Glycerol  (cytosol)
   Genes: MGLL or MGLL
   MetaNetX MNXR101220

4. Monoacylglycerol Acyltransferase
   R Total Coenzyme A + Monoacylglycerol 2 → CoA + Diglyceride  (cytosol)
   Genes: MOGAT1 or MOGAT2
   MetaNetX MNXR101699

5. Diacylglycerol Acyltransferase
   R Total 3 Coenzyme A + Diglyceride → CoA + Triglyceride  (cytosol)
   Genes: DGAT1 or DGAT2
   MetaNetX MNXR97261

6. Lipase
   H2O + Triglyceride → Hydrogen Ion + R Total 3 Position + Diglyceride  (cytosol)
   Genes: LPL or LIPC or CEL or PNPLA3
   MetaNetX MNXR101202

Genes: AGPAT2, GPAT4, AGPAT4, AGPAT3, AGPAT5, AGPAT1, MBOAT2, DGAT1, DGAT2, GPAM, LPL, LIPC, CEL, PNPLA3, MGLL, MOGAT1, MOGAT2

Subsystem: Triacylglycerol synthesis